Transport, ER membrane to vacuolar membrane in Yarrowia lipolytica CLIB122
Subsystem of Genome-scale model of Yarrowia lipolytica (Halion1/dFBA-Y.lipo), a genome-scale metabolic model of Yarrowia lipolytica CLIB122. It holds 7 reactions.

- phosphatidate [endoplasmic reticulum membrane] <-> phosphatidate [vacuolar membrane]. phosphatidate transport, ER membrane-vacuolar membrane, no gene assigned.
- 1-phosphatidyl-1D-myo-inositol [endoplasmic reticulum membrane] <-> 1-phosphatidyl-1D-myo-inositol [vacuolar membrane]. 1-phosphatidyl-1D-myo-inositol transport, ER membrane-vacuolar membrane, no gene assigned.
- phosphatidyl-L-serine_C8H11NO10PR2 [endoplasmic reticulum membrane] <-> phosphatidyl-L-serine_C8H11NO10PR2 [vacuolar membrane]. phosphatidyl-L-serine transport, ER membrane-vacuolar membrane, no gene assigned.
- phosphatidylethanolamine_C7H12NO8PR2 [vacuolar membrane] <-> phosphatidylethanolamine_C7H12NO8PR2 [endoplasmic reticulum membrane]. phosphatidylethanolamine transport, vacuolar membrane-ER membrane, no gene assigned.
- 1-phosphatidyl-1D-myo-inositol 3-phosphate [vacuolar membrane] <-> 1-phosphatidyl-1D-myo-inositol 3-phosphate [endoplasmic reticulum membrane]. 1-phosphatidyl-1D-myo-inositol 3-phosphate transport, vacuolar membrane-ER membrane, no gene assigned.
- 1-phosphatidyl-1D-myo-inositol 3-phosphate [vacuolar membrane] <-> 1-phosphatidyl-1D-myo-inositol 3-phosphate [Golgi membrane]. 1-phosphatidyl-1D-myo-inositol 3-phosphate transport, vacuolar membrane-Golgi membrane, no gene assigned.
- 1-phosphatidyl-1D-myo-inositol 3,5-bisphosphate [vacuolar membrane] <-> 1-phosphatidyl-1D-myo-inositol 3,5-bisphosphate [cell envelope]. 1-phosphatidyl-1D-myo-inositol 3,5-bisphosphate transport, vacuolar membrane-cell envelope, no gene assigned.